One subsystem of AGORA2 Bacillus cereus BAG5O 1, a genome-scale metabolic model of Bacillus cereus BAG5O 1, version 2.01: 3 reactions and 21 genes.

1. Superoxide Dismutase, EC 1.15.1.1
   2 proton + 2 superoxide => Hydrogen peroxide + O2  (cytosol)
   Genes: (IEC_RS22940 or IEC_RS17255) or IEC_RS03570 or IEC_RS20440

2. hydrogen peroxide reductase (thioredoxin), EC 1.11.1.7
   Hydrogen peroxide + Reduced thioredoxin => 2 Water + Oxidized thioredoxin  (cytosol)
   Genes: IEC_RS20830 or WP_001053277.1 or IEC_RS03165 or IEC_RS00290 or IEC_RS25215 or WP_000448608.1 or WP_000634894.1 or IEC_RS07040 or IEC_RS07530 or IEC_RS18390 or WP_000841325.1

3. Hydrogen-Peroxide:Hydrogen-Peroxide Oxidoreductase Ec:1.11.1.6
   2 Hydrogen peroxide => 2 Water + O2  (cytosol)
   Genes: (IEC_RS29160 or WP_001069192.1 or WP_001069194.1 or IEC_RS01970 or IEC_RS10850 or WP_001003629.1) or (WP_001069192.1 or IEC_RS29160 or IEC_RS10850 or WP_001003629.1 or IEC_RS01970 or WP_001069194.1)

Subsystem: ROS detoxification